One subsystem of R_intestinalis (behzadk/ParaGEM), a genome-scale metabolic model of an organism or community that the file does not name: 29 reactions and 18 genes.
The model file names no subsystems; reactions are grouped by the subsystem or pathway that their identifiers have in BiGG, VMH, KEGG or MetaCyc, so a group may be only a fragment of its pathway.

1. Calcium / sodium antiporter (1:1)
   Calcium [cytosol] + Sodium [periplasm] ⇌ Sodium [cytosol] + Calcium [periplasm]
   Genes: EEV01105_1

2. Chloride transport out via proton antiport (2:1) (periplasm)
   H+ [cytosol] + 2 Chloride [periplasm] → 2 Chloride [cytosol] + H+ [periplasm]
   Genes: EEU99860_1 or EEV02012_1

3. Iron (II) transport via ABC system (periplasm)
   ATP [cytosol] + H2O [cytosol] + Fe2+ [periplasm] → ADP [cytosol] + Fe2+ [cytosol] + H+ [cytosol] + Phosphate [cytosol]
   Genes: EEV02139_1

4. Iron (+2) transport in via permease (no H+)
   Fe2+ [periplasm] → Fe2+ [cytosol]
   Genes: EEU99336_1

5. Fe-enterobactin transport via ABC system (periplasm), EC 3.6.3.34
   ATP [cytosol] + H2O [cytosol] + Fe-enterobactin [periplasm] → ADP [cytosol] + Fe-enterobactin [cytosol] + H+ [cytosol] + Phosphate [cytosol]

6. Fe-enterobactin reduction (Fe(III)-unloading)
   Flavin adenine dinucleotide reduced + 2 Fe-enterobactin → 2 Enterochelin + Flavin adenine dinucleotide oxidized + 2 Fe2+ + 2 H+  (cytosol)

7. Enterochelin transport (secretion periplasm)
   Enterochelin [periplasm] + H+ [periplasm] → H+ [cytosol] + Enterochelin [extracellular space]

8. Potassium transport in via proton symport (periplasm)
   H+ [periplasm] + Potassium [periplasm] → H+ [cytosol] + Potassium [cytosol]
   Genes: EEV00314_1

9. Magnesium (Mg+2) ABC transporter (ubtake, periplasm), EC 3.6.3.2
   ATP [cytosol] + H2O [cytosol] + Magnesium [periplasm] → ADP [cytosol] + H+ [cytosol] + Magnesium [cytosol] + Phosphate [cytosol]
   Genes: EEV01937_1

10. Manganese transport in via permease (no H+)
   Mn2+ [periplasm] → Mn2+ [cytosol]
   Genes: EEU99336_1

11. Molybdate transport via ABC system (periplasm), EC 3.6.3.29
   ATP [cytosol] + H2O [cytosol] + Molybdate [periplasm] → ADP [cytosol] + H+ [cytosol] + Molybdate [cytosol] + Phosphate [cytosol]
   Genes: (EEU98811_1 and EEV01914_1 and EEV01915_1) or (EEV01913_1 and EEV01914_1 and EEV01915_1 and EEV01916_1)

12. Nitrious oxide transport (diffusion)
   Nitrous oxide [periplasm] ⇌ Nitrous oxide [cytosol]
   Genes: none (spontaneous)

13. Ammonia reversible transport (periplasm)
   Ammonium [periplasm] ⇌ Ammonium [cytosol]
   Genes: none (spontaneous)

14. Salmochelin S4 Fe III transport via ABC system periplasm
   ATP [cytosol] + H2O [cytosol] + Salmochelin-S4-Fe-III [periplasm] → ADP [cytosol] + H+ [cytosol] + Phosphate [cytosol] + Salmochelin-S4-Fe-III [cytosol]

15. Salmochelin S4 Fe III reduction Fe III unloading
   Flavin adenine dinucleotide reduced + 2 Salmochelin-S4-Fe-III → Flavin adenine dinucleotide oxidized + 2 Fe2+ + 2 H+ + 2 Salmochelin-S4  (cytosol)

16. Salmochelin S4 transport secretion periplasm
   H+ [periplasm] + Salmochelin-S4 [periplasm] → H+ [cytosol] + Salmochelin-S4 [extracellular space]

17. Sulfate transport in via proton symport (periplasm to cytoplasm)
   H+ [periplasm] + Sulfate [periplasm] → H+ [cytosol] + Sulfate [cytosol]
   Genes: EEU99298_1

18. Sulfate transport via ABC system (periplasm), EC 3.6.3.25
   ATP [cytosol] + H2O [cytosol] + Sulfate [periplasm] → ADP [cytosol] + H+ [cytosol] + Phosphate [cytosol] + Sulfate [cytosol]
   Genes: (EEU98811_1 and EEV01914_1 and EEV01915_1) or (EEV01913_1 and EEV01914_1 and EEV01915_1 and EEV01916_1)

19. Thiosulfate transport via ABC system (periplasm), EC 3.6.3.25
   ATP [cytosol] + H2O [cytosol] + Thiosulfate [periplasm] → ADP [cytosol] + H+ [cytosol] + Phosphate [cytosol] + Thiosulfate [cytosol]
   Genes: (EEU98811_1 and EEV01914_1 and EEV01915_1) or (EEV01913_1 and EEV01914_1 and EEV01915_1 and EEV01916_1)

20. Cadmium (Cd+2) ABC transporter (periplasm), EC 3.6.3.46
   ATP [cytosol] + Cadmium [cytosol] + H2O [cytosol] → ADP [cytosol] + H+ [cytosol] + Phosphate [cytosol] + Cadmium [periplasm]
   Genes: EEU99406_1

21. Cadmium (+2) transport in via permease (no H+)
   Cadmium [periplasm] → Cadmium [cytosol]
   Genes: EEU99336_1

22. Cobalt (Co+2) ABC transporter (periplasm)
   ATP [cytosol] + Co2+ [cytosol] + H2O [cytosol] → ADP [cytosol] + H+ [cytosol] + Phosphate [cytosol] + Co2+ [periplasm]
   Genes: EEU99406_1

23. Cobalt transport in via permease (no H+)
   Co2+ [periplasm] → Co2+ [cytosol]
   Genes: EEU99336_1

24. Copper (Cu+2) ABC transporter (periplasm), EC 3.6.3.4
   ATP [cytosol] + Cu2+ [cytosol] + H2O [cytosol] → ADP [cytosol] + H+ [cytosol] + Phosphate [cytosol] + Cu2+ [periplasm]
   Genes: EEU99406_1

25. Copper transport in via permease (no H+)
   Cu2+ [periplasm] → Cu2+ [cytosol]
   Genes: EEU99336_1

26. Nickle (Ni+2) ABC transporter (periplasm), EC 3.6.3.24
   ATP [cytosol] + H2O [cytosol] + Nickel [cytosol] → ADP [cytosol] + H+ [cytosol] + Phosphate [cytosol] + Nickel [periplasm]
   Genes: EEU99406_1

27. Nickel transport via ABC system (uptake, periplasm), EC 3.6.3.24
   ATP [cytosol] + H2O [cytosol] + Nickel [periplasm] → ADP [cytosol] + H+ [cytosol] + Nickel [cytosol] + Phosphate [cytosol]
   Genes: EEV02347_1 and EEV02348_1 and EEV02349_1

28. Zinc (Zn+2) ABC transporter, efflux (periplasm), EC 3.6.3.5
   ATP [cytosol] + H2O [cytosol] + Zinc [cytosol] → ADP [cytosol] + H+ [cytosol] + Phosphate [cytosol] + Zinc [periplasm]
   Genes: EEU99406_1 or EEV00378_1

29. Zinc transport in via permease (no H+)
   Zinc [periplasm] → Zinc [cytosol]
   Genes: EEU99336_1

Genes: EEV01105_1, EEU99406_1, EEU99336_1, EEU99860_1, EEV02012_1, EEV02139_1, EEV00314_1, EEV01937_1, EEU98811_1, EEV01914_1, EEV01915_1, EEV01913_1, EEV01916_1, EEV02347_1, EEV02348_1, EEV02349_1, EEU99298_1, EEV00378_1

Subsystem: Inorganic Ion Transport and Metabolism